# Biotin metabolism - Thauera sp. JM12B12
KEGG pathway thaj00780
Organism: Thauera sp. JM12B12 (Prokaryotes > Bacteria > Betaproteobacteria > Thauera)
Genes are placed on KEGG's reference pathway by orthology. The organism may not use every step.
Only part of this genome's gene assignments is listed here.
Class: Metabolism > Metabolism of cofactors and vitamins

Reactions
Malonyl-[acp] methyl ester => 3-Ketoglutaryl-[acp] methyl ester. Malonyl-[acp] methyl ester + Malonyl-[acyl-carrier protein] <=> 3-Ketoglutaryl-[acp] methyl ester + CO2 + Acyl-carrier protein (R10115, EC 2.3.1.179). Catalysed by 3-oxoacyl-[acyl-carrier-protein] synthase II: fabF (AAG895_11310).
Enoylglutaryl-[acp] methyl ester => Glutaryl-[acp] methyl ester. Enoylglutaryl-[acp] methyl ester + NADPH + H+ <=> Glutaryl-[acp] methyl ester + NADP+ (R10118, EC 1.3.1.10). Catalysed by enoyl-[acyl-carrier protein] reductase I: fabI (AAG895_08395).
Glutaryl-[acp] methyl ester => 3-Ketopimeloyl-[acp] methyl ester. Glutaryl-[acp] methyl ester + Malonyl-[acyl-carrier protein] <=> 3-Ketopimeloyl-[acp] methyl ester + CO2 + Acyl-carrier protein (R10119, EC 2.3.1.179). Catalysed by 3-oxoacyl-[acyl-carrier-protein] synthase II: fabF.
Enoylpimeloyl-[acp] methyl ester => Pimeloyl-[acyl-carrier protein] methyl ester. Enoylpimeloyl-[acp] methyl ester + NADPH + H+ <=> Pimeloyl-[acyl-carrier protein] methyl ester + NADP+ (R10122, EC 1.3.1.10). Catalysed by enoyl-[acyl-carrier protein] reductase I: fabI.
